One subsystem of Lactobacillus fabifermentans T30PCM01 (Tjmoutinho/Lactobacillus), a genome-scale metabolic model of Lactiplantibacillus fabifermentans T30PCM01: 8 reactions and 8 genes.
The model file names no subsystems; reactions are grouped by the subsystem or pathway that their identifiers have in BiGG, VMH, KEGG or MetaCyc, so a group may be only a fragment of its pathway.

reaction | equation | compartment | EC | gene rule | PMID
dTTP:alpha-D-glucose-1-phosphate thymidylyltransferase | Glucose-1-phosphate + TTP <-> PPi + dTDPglucose | cytosol | 2.7.7.24 | 1400520_._3_._peg_._1024 | -
dTDPglucose 4,6-hydro-lyase | dTDPglucose -> H2O + dTDP-4-oxo-6-deoxy-D-glucose | cytosol | 4.2.1.46 | 1400520_._3_._peg_._1030 | -
dTDP-4-dehydro-6-deoxy-D-glucose 3,5-epimerase | dTDP-4-oxo-6-deoxy-D-glucose <-> dTDP-4-oxo-L-rhamnose | cytosol | 5.1.3.13 | 1400520_._3_._peg_._1027 | -
dTDP-6-deoxy-L-mannose:NADP+ 4-oxidoreductase | NADP + dTDP-rhamnose <-> NADPH + H+ + dTDP-4-oxo-L-rhamnose | cytosol | 1.1.1.133 | 1400520_._3_._peg_._1031 or 1400520_._3_._peg_._1031 | -
1D-myo-Inositol 3-phosphate phosphohydrolase | H2O + Inositol 3-phosphate -> Phosphate + L-Inositol | cytosol | 3.1.3.25 | 1400520_._3_._peg_._1884 | -
myo-Inositol:NAD+ 2-oxidoreductase | NAD + L-Inositol <-> NADH + H+ + 2-Inosose | cytosol | 1.1.1.18 | 1400520_._3_._peg_._91 | -
ATP:streptomycin 6-phosphotransferase | ATP + Streptomycin <-> ADP + Streptomycin 6-phosphate | cytosol | 2.7.1.72 | 1400520_._3_._peg_._882 | -
ATP:D-glucose 6-phosphotransferase | ATP + D-Glucose <-> ADP + H+ + D-glucose-6-phosphate | cytosol | 2.7.1.1, 2.7.1.2 | 1400520_._3_._peg_._1331 | -

Genes: 1400520_._3_._peg_._1027, 1400520_._3_._peg_._1030, 1400520_._3_._peg_._91, 1400520_._3_._peg_._1024, 1400520_._3_._peg_._1884, 1400520_._3_._peg_._882, 1400520_._3_._peg_._1331, 1400520_._3_._peg_._1031

Subsystem: Streptomycin biosynthesis